Glycine, serine, alanine, and threonine metabolism in Roseburia nov ERR1022344
Subsystem of AGORA2 Roseburia nov ERR1022344, a genome-scale metabolic model of Roseburia nov ERR1022344, version 2.01. It holds 12 reactions and 11 genes.

reaction | equation | compartment | EC | gene rule | PMID
aspartate kinase, irreversible | L-aspartate + ATP → 4-Phospho-L-aspartate + ADP | cytosol | - | ERR1022344.contigs.RAST.CDS.19 | -
aspartate-semialdehyde dehydrogenase | L-Aspartate 4-semialdehyde + NADP+ + phosphate ⇌ 4-Phospho-L-aspartate + H+ + NADPH | cytosol | 1.2.1.11 | ERR1022344.contigs.RAST.CDS.2086 | -
homoserine dehydrogenase (NADH) | L-homoserine + NAD+ ⇌ L-Aspartate 4-semialdehyde + H+ + NADH | cytosol | 1.1.1.3 | ERR1022344.contigs.RAST.CDS.236 | -
homoserine dehydrogenase (NADPH) | L-homoserine + NADP+ ⇌ L-Aspartate 4-semialdehyde + H+ + NADPH | cytosol | 1.1.1.3 | ERR1022344.contigs.RAST.CDS.236 | -
homoserine kinase | ATP + L-homoserine → ADP + H+ + O-phosphonato-L-homoserine(2-) | cytosol | 2.7.1.39 | ERR1022344.contigs.RAST.CDS.270 | -
Threonine Synthase | H2O + O-phosphonato-L-homoserine(2-) → phosphate + L-threonine | cytosol | 4.2.3.1 | ERR1022344.contigs.RAST.CDS.1566 | -
Threonine aldolase | L-threonine → Acetaldehyde + Glycine | cytosol | - | ERR1022344.contigs.RAST.CDS.875 | -
Glycine Hydroxymethyltransferase, Reversible | L-serine + 5,6,7,8-Tetrahydrofolate ⇌ Glycine + H2O + 5,10-Methylenetetrahydrofolate | cytosol | 2.1.2.1 | ERR1022344.contigs.RAST.CDS.866 | -
L-Threonine Deaminase | L-threonine → 2-Oxobutanoate + Ammonium | cytosol | 4.3.1.19 | ERR1022344.contigs.RAST.CDS.1022 | -
3-Phospho-D-glycerateNAD+ 2-oxidoreductase | 3-Phospho-D-glycerate + NAD+ ⇌ 3-phosphonatooxypyruvate(3-) + H+ + NADH | cytosol | 1.1.1.95 | ERR1022344.contigs.RAST.CDS.2360 or ERR1022344.contigs.RAST.CDS.2180 | -
Phosphoserine Transaminase | 3-phosphonatooxypyruvate(3-) + L-glutamate → 2-Oxoglutarate + O-Phospho-L-serine | cytosol | 2.6.1.52 | ERR1022344.contigs.RAST.CDS.2359 | -
Phosphoserine Phosphatase (L-Serine) | H2O + O-Phospho-L-serine → phosphate + L-serine | cytosol | 3.1.3.3 | ERR1022344.contigs.RAST.CDS.270 | -

Genes: ERR1022344.contigs.RAST.CDS.2086, ERR1022344.contigs.RAST.CDS.19, ERR1022344.contigs.RAST.CDS.866, ERR1022344.contigs.RAST.CDS.236, ERR1022344.contigs.RAST.CDS.270, ERR1022344.contigs.RAST.CDS.2360, ERR1022344.contigs.RAST.CDS.2180, ERR1022344.contigs.RAST.CDS.2359, ERR1022344.contigs.RAST.CDS.875, ERR1022344.contigs.RAST.CDS.1022, ERR1022344.contigs.RAST.CDS.1566